(iAF692.split)-(conset1)-(minset1)-(8.0) (SystemsBioinformatics/cbmpy): Cell Envelope Biosynthesis
Organism: an organism or community that the file does not name
18 reactions and 24 genes.
The model file names no subsystems; reactions are grouped by the subsystem or pathway that their identifiers have in BiGG, VMH, KEGG or MetaCyc, so a group may be only a fragment of its pathway.

1. UTP-glucose-1-phosphate uridylyltransferase (irreversible), EC 2.7.7.64, 2.7.7.9
   D-Glucose 1-phosphate + H+ + UTP → Diphosphate + UDPglucose  (cytosol)
   Genes: Mbar_A1121 or Mbar_A2905

2. UDPglucose 6-dehydrogenase, EC 1.1.1.22
   H2O + 2 Nicotinamide adenine dinucleotide + UDPglucose ⇌ 3 H+ + 2 Nicotinamide adenine dinucleotide - reduced + UDP-D-glucuronate  (cytosol)
   Genes: Mbar_A1120 or Mbar_A1119

3. Glutamine-fructose-6-phosphate transaminase, EC 2.6.1.16
   D-Fructose 6-phosphate + L-Glutamine → D-Glucosamine 6-phosphate + L-Glutamate  (cytosol)
   Genes: Mbar_A2022

4. Phosphoglucosamine mutase, EC 5.4.2.10
   D-Glucosamine 1-phosphate ⇌ D-Glucosamine 6-phosphate  (cytosol)
   Genes: Mbar_A2021

5. Mannose-1-phosphate guanylyltransferase (GDP), EC 2.7.7.22
   GDP + H+ + D-Mannose 1-phosphate ⇌ GDP-D-mannose + Phosphate  (cytosol)
   Genes: Mbar_A0229 or Mbar_A1937

6. GDP-D-mannose dehydratase, EC 4.2.1.47
   GDP-D-mannose → GDP-4-dehydro-6-deoxy-D-mannose + H2O  (cytosol)
   Genes: Mbar_A0034

7. GDP-4-dehydro-6-deoxy-D-mannose epimerase, EC 5
   GDP-4-dehydro-6-deoxy-D-mannose → GDP-4-oxo-L-fucose  (cytosol)
   Genes: Mbar_A0037 or Mbar_A0035

8. GDP-4-oxo-L-fucose reductase, EC 1.1.1.271
   GDP-4-oxo-L-fucose + H+ + Nicotinamide adenine dinucleotide phosphate - reduced → GDP-L-fucose + Nicotinamide adenine dinucleotide phosphate  (cytosol)
   Genes: Mbar_A0037 or Mbar_A0035

9. Glucose-1-phosphate thymidylyltransferase, EC 2.7.7.24
   DTTP + D-Glucose 1-phosphate + H+ → DTDPglucose + Diphosphate  (cytosol)
   Genes: Mbar_A0233

10. DTDPglucose 4,6-dehydratase, EC 4.2.1.46
   DTDPglucose → DTDP-4-dehydro-6-deoxy-D-glucose + H2O  (cytosol)
   Genes: Mbar_A0231 or Mbar_A0036

11. DTDP-4-dehydrorhamnose 3,5-epimerase, EC 5.1.3.13
   DTDP-4-dehydro-6-deoxy-D-glucose → DTDP-4-dehydro-6-deoxy-L-mannose  (cytosol)
   Genes: Mbar_A0230 or Mbar_A1887

12. DTDP-4-dehydrorhamnose reductase, EC 1.1.1.133
   DTDP-4-dehydro-6-deoxy-L-mannose + H+ + Nicotinamide adenine dinucleotide phosphate - reduced → DTDP-L-rhamnose + Nicotinamide adenine dinucleotide phosphate  (cytosol)
   Genes: Mbar_A0232

13. Myo-inositol 1-phosphatase, EC 3.1.3.25
   H2O + 1D-myo-Inositol 1-phosphate → Myo-Inositol + Phosphate  (cytosol)
   Genes: Mbar_A2190

14. Glucosamine-1-phosphate N-acetyltransferase, EC 2.3.1.157, 2.3.1.4
   Acetyl-CoA + D-Glucosamine 1-phosphate → N-Acetyl-D-glucosamine 1-phosphate + Coenzyme A + H+  (cytosol)
   Genes: Mbar_A2023 or Mbar_A2020

15. UDP-N-acetylglucosamine diphosphorylase, EC 2.7.7.23
   N-Acetyl-D-glucosamine 1-phosphate + H+ + UTP → Diphosphate + UDP-N-acetyl-D-glucosamine  (cytosol)
   Genes: Mbar_A2020 or Mbar_A2023

16. UDP-N-acetylglucosamine 1-carboxyvinyltransferase, EC 2.5.1.7
   Phosphoenolpyruvate + UDP-N-acetyl-D-glucosamine → Phosphate + UDP-N-acetyl-3-O-(1-carboxyvinyl)-D-glucosamine  (cytosol)
   Genes: Mbar_A0022

17. UDP-N-acetylenolpyruvoylglucosamine reductase, EC 1.3.1.98
   H+ + Nicotinamide adenine dinucleotide phosphate - reduced + UDP-N-acetyl-3-O-(1-carboxyvinyl)-D-glucosamine → Nicotinamide adenine dinucleotide phosphate + UDP-N-acetylmuramate  (cytosol)
   Genes: Mbar_A0023

18. UDP-N-acetylglucosamine 2-epimerase, EC 5.1.3.14
   UDP-N-acetyl-D-glucosamine ⇌ UDP-N-acetyl-D-mannosamine  (cytosol)
   Genes: Mbar_A0052 or Mbar_A2140